One subsystem of filtered-Reactions.tbl (DriesClose/Validation-PaRMMoSaHN), a genome-scale metabolic model of an organism or community that the file does not name: 6 reactions and 4 genes.

1. Glycolate:NAD+ oxidoreductase, EC 1.1.1.29
   NAD + Glycolate -> H+ + Glyoxalate + NADH  (cytosol)
   Genes: KMAKEL_06915
   KEGG R00717; MetaNetX MNXR100331

2. D-Glycerate:NAD+ 2-oxidoreductase, EC 1.1.1.29
   NAD + Glycerate <-> H+ + NADH + Hydroxypyruvate  (cytosol)
   Genes: KMAKEL_06915
   KEGG R01388; MetaNetX MNXR100325

3. ATP:(R)-glycerate 2-phosphotransferase, EC 2.7.1.31
   ATP + Glycerate -> H+ + ADP + 2-Phospho-D-glycerate  (cytosol)
   Genes: KMAKEL_10725
   KEGG R08572; MetaNetX MNXR100329

4. 2-Phospho-D-glycerate 2,3-phosphomutase, EC 5.4.2.12
   2-Phospho-D-glycerate <-> 3-Phosphoglycerate  (cytosol)
   Genes: KMAKEL_15750
   KEGG R01518; MetaNetX MNXR102547

5. 5,10-Methylenetetrahydrofolate:glycine hydroxymethyltransferase, EC 2.1.2.1
   H2O + Glycine + 5-10-Methylenetetrahydrofolate <-> L-Serine + Tetrahydrofolate  (cytosol)
   Genes: KMAKEL_02910
   KEGG R00945; MetaNetX MNXR100142

6. 5,10-methylenetetrahydromethanopterin:glycine hydroxymethyltransferase, EC 2.1.2.1
   L-Serine + H4MPT -> H2O + Glycine + 5,10-Methylenetetrahydromethanopterin  (cytosol)
   Genes: KMAKEL_02910

Genes: KMAKEL_06915, KMAKEL_02910, KMAKEL_15750, KMAKEL_10725

Subsystem: photorespiration II